ROS detoxification in Staphylococcus aureus subsp. aureus USA300_FPR3757
Subsystem of AGORA 1.03 Staphylococcus aureus subsp. aureus USA300_FPR3757, a genome-scale metabolic model of Staphylococcus aureus subsp. aureus USA300_FPR3757. It holds 3 reactions and 8 genes.

- 2 H+ + 2 superoxide => Hydrogen peroxide + O2 in the cytosol. Superoxide Dismutase (EC 1.15.1.1), encoded by (g.1556.peg.466 or g.1556.peg.642) or (g.1556.peg.466 or g.1556.peg.642).
- Hydrogen peroxide + Reduced thioredoxin => 2 H2O + Oxidized thioredoxin in the cytosol. hydrogen peroxide reductase (thioredoxin) (EC 1.11.1.15, 1.11.1.16), encoded by g.1556.peg.1002 or g.1556.peg.2068 or g.1556.peg.142 or g.1556.peg.2153 or g.1556.peg.1662.
- 2 Hydrogen peroxide => 2 H2O + O2 in the cytosol. Hydrogen-Peroxide:Hydrogen-Peroxide Oxidoreductase Ec:1.11.1.6, encoded by g.1556.peg.606 or g.1556.peg.606.

Genes: g.1556.peg.466, g.1556.peg.642, g.1556.peg.1002, g.1556.peg.2068, g.1556.peg.142, g.1556.peg.2153, g.1556.peg.1662, g.1556.peg.606